One subsystem of AGORA2 Escherichia coli KTE165, a genome-scale metabolic model of Escherichia coli KTE165, version 2.01: 5 reactions and 9 genes.

- ATP + H+ + Propionate -> Propinol adenylate + Diphosphate in the cytosol. Propanoate:CoA ligase (AMP-forming) irreversible, encoded by WP_000078193.1 or A31K_RS14295.
- Propinol adenylate + CoA <-> AMP + H+ + Propanoyl-CoA in the cytosol. Propinol Adenylate:Coa Ligase (AMP-Forming) Ec:6.2.1.17 Ec:6.2.1.1, encoded by A31K_RS14295 or WP_000078193.1. MetaNetX MNXR5630.
- ATP + D-glycerate -> 3-Phospho-D-glycerate + ADP + H+ in the cytosol. ATP:(R)-Glycerate 3-Phosphotransferase Ec:2.7.1.31, encoded by (WP_001531289.1 or A31K_RS10205 or A31K_RS13085) or (A31K_RS00785 or WP_001296097.1 or A31K_RS05050). MetaNetX MNXR2756.
- Isocitrate + NADP+ <-> oxalatosuccinate(3-) + H+ + NADPH in the cytosol. Isocitrate:NADP+ Oxidoreductase (Decarboxylating) Ec:1.1.1.42, encoded by A31K_RS07085. KEGG R01899; MetaNetX MNXR105340.
- oxalatosuccinate(3-) + H+ -> 2-Oxoglutarate + CO2 in the cytosol. Oxalosuccinate:NADP+ Oxidoreductase (Decarboxylating) Ec:1.1.1.42, encoded by A31K_RS07085. KEGG R00268; MetaNetX MNXR105305.

Genes: A31K_RS07085, A31K_RS14295, WP_000078193.1, WP_001531289.1, A31K_RS10205, A31K_RS13085, A31K_RS00785, WP_001296097.1, A31K_RS05050

Subsystem: Unassigned